Ubiquinone and other terpenoid-quinone biosynthesis in Rhodobacter sphaeroides (strain ATCC 17023 / 2.4.1 / NCIB 8253 / DSM 158)
Subsystem of Path2Models BMID000000140612, a genome-scale metabolic model of Rhodobacter sphaeroides (strain ATCC 17023 / 2.4.1 / NCIB 8253 / DSM 158). It holds 22 reactions and 18 genes.
The model assigns no subsystems; reactions are grouped by the KEGG pathway of their KEGG reaction, so a group may be only a fragment of its pathway. Arrows are two-way because the pipeline did not curate directions.

- H(+) + 2-methoxy-6-(all-trans-octaprenyl)phenol + S-adenosyl-L-homocysteine <-> S-adenosyl-L-methionine + 3-(all-trans-octaprenyl)benzene-1,2-diol in the intracellular. S-adenosyl-L-methionine:3-(all-trans-octaprenyl)benzene-1,2-diol 2-O-methyltransferase (EC 2.1.1.222, 2.1.1.64), encoded by RSP_1175 or MetaCyc_GJAS_2856_MONOMER. KEGG R04988.
- 3-(all-trans-octaprenyl)benzene-1,2-diol + H2O + NADP(+) <-> H(+) + 2-octaprenylphenol + dioxygen + NADPH in the intracellular. R04987 (EC 1.14.13.-), encoded by RSP_1337 or MetaCyc_GJAS_3019_MONOMER. KEGG R04987.
- H(+) + 4-hydroxy-3-octaprenylbenzoate <-> CO(2) + 2-octaprenylphenol in the intracellular. 3-octaprenyl-4-hydroxybenzoate carboxy-lyase (EC 4.1.1.-), encoded by RSP_0467 or RSP_0468 or MetaCyc_GJAS_2126_MONOMER or MetaCyc_GJAS_2127_MONOMER. KEGG R04986.
- H(+) + 4-Hydroxy-3-polyprenylbenzoate <-> CO(2) + 2-Polyprenylphenol in the intracellular. 4-hydroxy-3-polyprenylbenzoate carboxy-lyase (EC 4.1.1.-), encoded by RSP_0467 or RSP_0468. KEGG R04985.
- H2O + NADP(+) + 2-Polyprenyl-6-hydroxyphenol <-> H(+) + dioxygen + 2-Polyprenylphenol + NADPH in the intracellular. 2-polyprenylphenol,NADPH:oxygen oxidoreductase (6-hydroxylating), encoded by RSP_1337. KEGG R08768.
- H2O + 2-Polyprenyl-6-methoxy-1,4-benzoquinone <-> dioxygen + 2-Polyprenyl-6-methoxyphenol in the intracellular. R08773 (EC 1.14.13.-), encoded by RSP_1492 or RSP_1869. KEGG R08773.
- H(+) + S-adenosyl-L-homocysteine + 2-Polyprenyl-6-methoxyphenol <-> S-adenosyl-L-methionine + 2-Polyprenyl-6-hydroxyphenol in the intracellular. S-adenosyl-L-methionine:3-polyprenylcatechol 1-O-methyltransferase (EC 2.1.1.222), encoded by RSP_1175. KEGG R08769.
- S-adenosyl-L-homocysteine + Ubiquinone <-> S-adenosyl-L-methionine + 2-Polyprenyl-3-methyl-5-hydroxy-6-methoxy-1,4-benzoquinone in the intracellular. R08781 (EC 2.1.1.114, 2.1.1.64), encoded by RSP_1175. KEGG R08781.
- H(+) + S-adenosyl-L-homocysteine + Ubiquinone-8 <-> S-adenosyl-L-methionine + 5-hydroxy-6-methoxy-3-methyl-2-octaprenyl-1,4-benzoquinone in the intracellular. R05614 (EC 2.1.1.64), encoded by RSP_1175. KEGG R05614.
- H(+) + Phylloquinone + S-adenosyl-L-homocysteine <-> S-adenosyl-L-methionine + demethylphylloquinone in the intracellular. R06859 (EC 2.1.1.163), encoded by RSP_1338. KEGG R06859.
- H(+) + S-adenosyl-L-homocysteine + Menaquinone <-> S-adenosyl-L-methionine + 2-Demethylmenaquinone in the intracellular. S-adenosyl-L-methione:demethylmenaquinone methyltransferase (EC 2.1.1.163), encoded by RSP_1338. KEGG R04993.
- S-adenosyl-L-homocysteine + 2-Polyprenyl-3-methyl-6-methoxy-1,4-benzoquinone <-> S-adenosyl-L-methionine + 2-Polyprenyl-6-methoxy-1,4-benzoquinone in the intracellular. R08774 (EC 2.1.1.201), encoded by RSP_1338. KEGG R08774.
- H(+) + S-adenosyl-L-homocysteine + 2-Octaprenyl-3-methyl-6-methoxy-1,4-benzoquinone <-> S-adenosyl-L-methionine + 6-methoxy-2-octaprenyl-1,4-benzoquinone in the intracellular. methyltransferase (EC 2.1.1.163, 2.1.1.201), encoded by RSP_1338. KEGG R04990.
- 2-methoxy-6-(all-trans-octaprenyl)phenol + dioxygen + NADPH <-> 6-methoxy-2-octaprenyl-1,4-benzoquinone + H2O + NADP(+) in the intracellular. R04989 (EC 1.14.13.-), encoded by RSP_1492 or RSP_1869. KEGG R04989.
- CO(2) + homogentisate <-> 3-(4-hydroxyphenyl)pyruvate + dioxygen in the intracellular. 4-Hydroxyphenylpyruvate:oxygen oxidoreductase (hydroxylating,decarboxylating) (EC 1.13.11.27), no gene assigned. KEGG R02521.
- 2-oxoglutarate + L-tyrosine zwitterion <-> 3-(4-hydroxyphenyl)pyruvate + L-glutamate in the intracellular. L-tyrosine:2-oxoglutarate aminotransferase (EC 2.6.1.1, 2.6.1.5, 2.6.1.57, 2.6.1.9), encoded by RSP_0763 or RSP_3439 or RSP_1984 or RSP_2284 or RSP_0886. KEGG R00734.
- H(+) + NADH(2-) + Menaquinone <-> NAD(+) + Menaquinol in the intracellular. NADH:menaquinone oxidoreductase (EC 1.6.5.2), encoded by RSP_3025. KEGG R02964.
- H(+) + NADH(2-) + Phylloquinone <-> phyllohydroquinone + NAD(+) in the intracellular. NADH:phylloquinone oxidoreductase (EC 1.6.5.2), encoded by RSP_3025. KEGG R03816.
- H(+) + diphosphate(3-) + 4-Hydroxy-3-polyprenylbenzoate <-> 4-hydroxybenzoate + all-trans-Polyprenyl diphosphate in the intracellular. Polyisopentenylpyrolinate:4-hydroxybenzoate nonaprenyltransferase (EC 2.5.1.-, 2.5.1.39), encoded by RSP_1008. KEGG R05000.
- 4-hydroxybenzoate + all-trans-Octaprenyl diphosphate <-> diphosphate(3-) + 4-hydroxy-3-octaprenylbenzoate in the intracellular. all-trans-octaprenyl-diphosphate:4-hydroxybenzoate 3-octaprenyltransferase (EC 2.5.1.-, 2.5.1.39), encoded by RSP_1008. KEGG R05615.
- H(+) + diphosphate(3-) + nonaprenyl-4-hydroxybenzoate <-> 4-hydroxybenzoate + Solanesyl diphosphate in the intracellular. solanesyl-diphosphate:4-hydroxybenzoate nonaprenyltransferase (EC 2.5.1.39), no gene assigned. KEGG R07273.
- all-trans-Hexaprenyl diphosphate + 4-hydroxybenzoate <-> diphosphate(3-) + 3-hexaprenyl-4-hydroxybenzoate in the intracellular. R05616 (EC 2.5.1.-, 2.5.1.39), no gene assigned. KEGG R05616.

Genes: RSP_1175, MetaCyc_GJAS_2856_MONOMER, RSP_1337, MetaCyc_GJAS_3019_MONOMER, RSP_0467, RSP_0468, MetaCyc_GJAS_2126_MONOMER, MetaCyc_GJAS_2127_MONOMER, RSP_1008, RSP_1338, RSP_1492, RSP_1869, RSP_3025, RSP_0763, RSP_3439, RSP_1984, RSP_2284, RSP_0886